Membrane Lipid Metabolism in an organism or community that the file does not name
Subsystem of SRR9220645.asm1 (Gibbons-Lab/2021_microbiome_course_data), a genome-scale metabolic model of an organism or community that the file does not name. It holds 14 reactions and 11 genes.
The model file names no subsystems; reactions are grouped by the subsystem or pathway that their identifiers have in BiGG, VMH, KEGG or MetaCyc, so a group may be only a fragment of its pathway.

reaction | equation | compartment | EC | gene rule | PMID
ACACT8r: Acetyl-CoA acyltransferase (hexadecanoyl-CoA), (r) | 3-Oxooctadecanoyl-CoA + Coenzyme A <=> Acetyl-CoA + Palmitoyl-CoA (n-C16:0CoA) | cytosol | - | k141_30_1 | -
ACACT1r: Acetyl-CoA C-acetyltransferase | 2 Acetyl-CoA <=> Acetoacetyl-CoA + Coenzyme A | cytosol | 2.3.1.9 | k141_30_1 | -
ACACT2r: Acetyl-CoA C-acyltransferase (butanoyl-CoA) (r) | Acetyl-CoA + Butanoyl-CoA <=> 3-Oxohexanoyl-CoA + Coenzyme A | cytosol | 2.3.1.16, 2.3.1.9 | k141_30_1 | -
ACACT3r: Acetyl-CoA C-acyltransferase (hexanoyl-CoA) (r) | Acetyl-CoA + Hexanoyl-CoA (n-C6:0CoA) <=> 3-Oxooctanoyl-CoA + Coenzyme A | cytosol | 2.3.1.9 | k141_30_1 | -
ACACT4r: Acetyl-CoA C-acyltransferase (octanoyl-CoA) (r) | Acetyl-CoA + Octanoyl-CoA (n-C8:0CoA) <=> 3-Oxodecanoyl-CoA + Coenzyme A | cytosol | 2.3.1.16, 2.3.1.9 | k141_30_1 | -
ACACT5r: Acetyl-CoA C-acyltransferase (decanoyl-CoA) (r) | Acetyl-CoA + Decanoyl-CoA (n-C10:0CoA) <=> 3-Oxododecanoyl-CoA + Coenzyme A | cytosol | 2.3.1.9 | k141_30_1 | -
ACACT6r: Acetyl-CoA C-acyltransferase (dodecanoyl-CoA) (r) | Acetyl-CoA + Dodecanoyl-CoA (n-C12:0CoA) <=> 3-Oxotetradecanoyl-CoA + Coenzyme A | cytosol | 2.3.1.16, 2.3.1.9 | k141_30_1 | -
ACACT7r: Acetyl-CoA C-acyltransferase (tetradecanoyl-CoA) (r) | Acetyl-CoA + Tetradecanoyl-CoA (n-C14:0CoA) <=> 3-Oxohexadecanoyl-CoA + Coenzyme A | cytosol | 2.3.1.155, 2.3.1.16, 2.3.1.9 | k141_30_1 | -
ACCOAC: Acetyl-CoA carboxylase | Acetyl-CoA + ATP + Bicarbonate => ADP + H+ + Malonyl CoA + Phosphate | cytosol | 6.4.1.2 | k141_136_39 or k141_173_14 or k141_44_34 or (k141_136_37 and k141_136_39) or (k141_136_37 and k141_44_34) or (k141_136_38 and k141_136_39) or (k141_136_38 and k141_44_34) or (k141_136_39 and k141_136_41) or (k141_136_39 and k141_44_34) or (k141_136_41 and k141_44_34) or (k141_136_37 and k141_136_38 and k141_136_39 and k141_136_41) or (k141_136_37 and k141_136_38 and k141_136_39 and k141_136_41 and k141_173_14) | -
MCOATA: Malonyl-CoA-ACP transacylase | Acyl carrier protein + Malonyl CoA <=> Coenzyme A + Malonyl-[acyl-carrier protein] | cytosol | 2.3.1.-, 2.3.1.0, 2.3.1.39, 2.3.1.85, 2.3.1.86 | k141_136_44 or k141_155_33 or k141_30_11 or (k141_136_44 and k141_210_40) or (k141_155_33 and k141_210_40) | -
VCACT: Acetyl-CoA C-acyltransferase (3-oxovaleryl-CoA) | Acetyl-CoA + Propanoyl-CoA <=> 3-Ocopentanoyl-CoA + Coenzyme A | cytosol | - | k141_30_1 | -
HVCD: 3-hydroxyacyl-CoA dehydrogenase (3-hydroxyacyl-CoA dehydrogenase (3-oxovaleryl-CoA)) | 3-Ocopentanoyl-CoA + H+ + Nicotinamide adenine dinucleotide - reduced <=> 3-Hydroxypentoyl-CoA + Nicotinamide adenine dinucleotide | cytosol | - | - | -
ACOAD3f: Acyl-CoA dehydrogenase (octanoyl-CoA) | Flavin adenine dinucleotide oxidized + Octanoyl-CoA (n-C8:0CoA) <=> Flavin adenine dinucleotide reduced + Trans-Oct-2-enoyl-CoA | cytosol | 1.3.3.6, 1.3.8.7, 1.3.8.8, 1.3.99.-, 1.3.99.3 | - | -
CTECOAI6: 3-cis-2-trans-enoyl-CoA isomerase | Tetradecenoyl-CoA (n-C14:1CoA) <=> Trans-Tetradec-2-enoyl-CoA | cytosol | 5.3.3.8 | - | -

Genes: k141_30_1, k141_136_39, k141_173_14, k141_44_34, k141_136_37, k141_136_38, k141_136_41, k141_136_44, k141_155_33, k141_30_11, k141_210_40